Pathway: Vitamin B6 metabolism - Novosphingobium sp. THN1
KEGG pathway not00750
Organism: Novosphingobium sp. THN1 (Prokaryotes > Bacteria > Alphaproteobacteria > Novosphingobium)
Projected from a reference pathway through KEGG orthologs, so not all of it need apply to this organism.
Only part of this genome's gene assignments is listed here.
Class: Metabolism > Metabolism of cofactors and vitamins

[Pyridoxal phosphate biosynthesis, erythrose-4P => pyridoxal-P (module M00124, partly present)]
1) D-Erythrose 4-phosphate <=> 4-Phospho-D-erythronate. Reaction R01825.
2) 4-Phospho-D-erythronate <=> 2-Oxo-3-hydroxy-4-phosphobutanoate. Reaction R04210.
3) 2-Oxo-3-hydroxy-4-phosphobutanoate <=> O-Phospho-4-hydroxy-L-threonine. Reaction R05085.
4) O-Phospho-4-hydroxy-L-threonine => 2-Amino-3-oxo-4-phosphonooxybutyrate. O-Phospho-4-hydroxy-L-threonine + NAD+ <=> 2-Amino-3-oxo-4-phosphonooxybutyrate + NADH + H+ (R05681, EC 1.1.1.262). Catalysed by 4-hydroxythreonine-4-phosphate dehydrogenase: C7W88_02135.
5) 2-Amino-3-oxo-4-phosphonooxybutyrate => 3-Amino-2-oxopropyl phosphate. 2-Amino-3-oxo-4-phosphonooxybutyrate <=> 3-Amino-2-oxopropyl phosphate + CO2 (R07406, EC 1.1.1.262). Catalysed by 4-hydroxythreonine-4-phosphate dehydrogenase: C7W88_02135.
6) 3-Amino-2-oxopropyl phosphate => Pyridoxine phosphate. 3-Amino-2-oxopropyl phosphate + 1-Deoxy-D-xylulose 5-phosphate <=> Pyridoxine phosphate + Orthophosphate + 2 H2O (R05838, EC 2.6.99.2). Catalysed by pyridoxine 5-phosphate synthase: C7W88_01535.
7) Pyridoxine phosphate => Pyridoxal phosphate. Pyridoxine phosphate + Oxygen <=> Hydrogen peroxide + Pyridoxal phosphate (R00278, EC 1.4.3.5). Catalysed by pyridoxamine 5'-phosphate oxidase: pdxH (C7W88_05905), C7W88_14755.

[Further reactions]
  O-Phospho-4-hydroxy-L-threonine => 4-Hydroxy-L-threonine. O-Phospho-4-hydroxy-L-threonine + H2O <=> 4-Hydroxy-L-threonine + Orthophosphate (R05086, EC 4.2.3.1). Catalysed by threonine synthase: C7W88_01490.
  Pyridoxine <=> Pyridoxal. Pyridoxine + Oxygen <=> Pyridoxal + Hydrogen peroxide (R01711, EC 1.4.3.5). Catalysed by pyridoxamine 5'-phosphate oxidase: pdxH, C7W88_14755.
  Pyridoxamine phosphate => Pyridoxal phosphate. Pyridoxamine phosphate + H2O + Oxygen <=> Pyridoxal phosphate + Ammonia + Hydrogen peroxide (R00277, EC 1.4.3.5). Catalysed by pyridoxamine 5'-phosphate oxidase: pdxH, C7W88_14755.
  Pyridoxamine <=> Pyridoxal. Pyridoxamine + H2O + Oxygen <=> Pyridoxal + Ammonia + Hydrogen peroxide (R01710, EC 1.4.3.5). Catalysed by pyridoxamine 5'-phosphate oxidase: pdxH, C7W88_14755.
